# Biosynthesis of amino acids - Halarcobacter bivalviorum
KEGG pathway hbv01230
Organism: Halarcobacter bivalviorum (Prokaryotes > Bacteria > Campylobacterota > Halarcobacter)
Projected from a reference pathway through KEGG orthologs, so not all of it need apply to this organism.
Class: Pathway map

This map presents a modular architecture of the biosynthesis pathways of twenty amino acids, which may be viewed as consisting of the core part and its extensions. The core part is the KEGG module for conversion of three-carbon compounds from glyceraldehyde-3P to pyruvate, together with the pathways around serine and glycine. This KEGG module is the most conserved one in the KEGG MODULE database and is found in almost all the completely sequenced genomes. The extensions are the pathways containing the reaction modules RM001, RM033, RM032, and RM002 for biosynthesis of branched-chain amino acids (left) and basic amino acids (bottom), and the pathways for biosynthesis of histidine and aromatic amino acids (top right). It is interesting to note that the so-called essential amino acids that cannot be synthesized in human and other organisms generally appear in these extensions. Furthermore, the bottom extension of basic amino acids appears to be most divergent containing multiple pathways for lysine biosynthesis and multiple gene sets for arginine biosynthesis.

[Valine/isoleucine biosynthesis, pyruvate => valine / 2-oxobutanoate => isoleucine (module M00019, complete in this genome)]
Step 1: Pyruvate => (S)-2-Acetolactate. (S)-2-Acetolactate + CO2 <=> 2 Pyruvate (R00226, EC 2.2.1.6). Catalysed by acetolactate synthase I/II/III large subunit: als (ABIV_0320), ilvI (ABIV_1345); acetolactate synthase I/III small subunit: ilvH (ABIV_1344).
Step 2: (S)-2-Acetolactate <=> 3-Hydroxy-3-methyl-2-oxobutanoic acid (R05071, EC 1.1.1.86). Catalysed by ketol-acid reductoisomerase: ilvC (ABIV_2334).
Step 3: 3-Hydroxy-3-methyl-2-oxobutanoic acid => (R)-2,3-Dihydroxy-3-methylbutanoate. (R)-2,3-Dihydroxy-3-methylbutanoate + NADP+ <=> 3-Hydroxy-3-methyl-2-oxobutanoic acid + NADPH + H+ (R04440, EC 1.1.1.86). Catalysed by ketol-acid reductoisomerase: ilvC.
Alternative to steps 2-3: (S)-2-Acetolactate => (R)-2,3-Dihydroxy-3-methylbutanoate. (R)-2,3-Dihydroxy-3-methylbutanoate + NADP+ <=> (S)-2-Acetolactate + NADPH + H+ (R04439, EC 1.1.1.86). Catalysed by ketol-acid reductoisomerase: ilvC.
Step 4: (R)-2,3-Dihydroxy-3-methylbutanoate => 3-Methyl-2-oxobutanoic acid. (R)-2,3-Dihydroxy-3-methylbutanoate <=> 3-Methyl-2-oxobutanoic acid + H2O (R04441, EC 4.2.1.9). Catalysed by dihydroxy-acid dehydratase: ilvD (ABIV_2433).
Step 5: 3-Methyl-2-oxobutanoic acid <=> L-Valine. L-Valine + 2-Oxoglutarate <=> 3-Methyl-2-oxobutanoic acid + L-Glutamate (R01214, EC 2.6.1.42). Catalysed by branched-chain amino acid aminotransferase: ilvE (ABIV_0164).
Step 6: New starting compound: 2-Oxobutanoate => (S)-2-Aceto-2-hydroxybutanoate. Pyruvate + 2-Oxobutanoate <=> (S)-2-Aceto-2-hydroxybutanoate + CO2 (R08648, EC 2.2.1.6). Catalysed by acetolactate synthase I/II/III large subunit: als, ilvI; acetolactate synthase I/III small subunit: ilvH.
Step 7: (S)-2-Aceto-2-hydroxybutanoate <=> (R)-3-Hydroxy-3-methyl-2-oxopentanoate (R05069, EC 1.1.1.86). Catalysed by ketol-acid reductoisomerase: ilvC.
Step 8: (R)-3-Hydroxy-3-methyl-2-oxopentanoate => (R)-2,3-Dihydroxy-3-methylpentanoate. (R)-2,3-Dihydroxy-3-methylpentanoate + NADP+ <=> (R)-3-Hydroxy-3-methyl-2-oxopentanoate + NADPH + H+ (R05068, EC 1.1.1.86). Catalysed by ketol-acid reductoisomerase: ilvC.
Step 9: (R)-2,3-Dihydroxy-3-methylpentanoate => (S)-3-Methyl-2-oxopentanoic acid. (R)-2,3-Dihydroxy-3-methylpentanoate <=> (S)-3-Methyl-2-oxopentanoic acid + H2O (R05070, EC 4.2.1.9). Catalysed by dihydroxy-acid dehydratase: ilvD.
Step 10: (S)-3-Methyl-2-oxopentanoic acid <=> L-Isoleucine. L-Isoleucine + 2-Oxoglutarate <=> (S)-3-Methyl-2-oxopentanoic acid + L-Glutamate (R02199, EC 2.6.1.42). Catalysed by branched-chain amino acid aminotransferase: ilvE.

[Lysine biosynthesis, succinyl-DAP pathway, aspartate => lysine (module M00016, complete in this genome)]
Step 1: L-Aspartate => 4-Phospho-L-aspartate. ATP + L-Aspartate <=> ADP + 4-Phospho-L-aspartate (R00480, EC 2.7.2.4). Catalysed by aspartate kinase: lysC (ABIV_1321), ABIV_2575.
Step 2: 4-Phospho-L-aspartate => L-Aspartate 4-semialdehyde. L-Aspartate 4-semialdehyde + Orthophosphate + NADP+ <=> 4-Phospho-L-aspartate + NADPH + H+ (R02291, EC 1.2.1.11). Catalysed by aspartate-semialdehyde dehydrogenase: asd (ABIV_0898).
Step 3: L-Aspartate 4-semialdehyde => (2S,4S)-4-Hydroxy-2,3,4,5-tetrahydrodipicolinate. L-Aspartate 4-semialdehyde + Pyruvate <=> (2S,4S)-4-Hydroxy-2,3,4,5-tetrahydrodipicolinate + H2O (R10147, EC 4.3.3.7). Catalysed by 4-hydroxy-tetrahydrodipicolinate synthase: dapA (ABIV_1641).
Step 4: (2S,4S)-4-Hydroxy-2,3,4,5-tetrahydrodipicolinate => 2,3,4,5-Tetrahydrodipicolinate. 2,3,4,5-Tetrahydrodipicolinate + NAD+ + H2O <=> (2S,4S)-4-Hydroxy-2,3,4,5-tetrahydrodipicolinate + NADH + H+ (R04198, EC 1.17.1.8). Catalysed by 4-hydroxy-tetrahydrodipicolinate reductase: dapB (ABIV_2253). Alternatively: 2,3,4,5-Tetrahydrodipicolinate + NADP+ + H2O <=> (2S,4S)-4-Hydroxy-2,3,4,5-tetrahydrodipicolinate + NADPH + H+ (R04199, EC 1.17.1.8). Catalysed by 4-hydroxy-tetrahydrodipicolinate reductase: dapB.
Step 5: 2,3,4,5-Tetrahydrodipicolinate => N-Succinyl-2-L-amino-6-oxoheptanedioate. Succinyl-CoA + 2,3,4,5-Tetrahydrodipicolinate + H2O <=> CoA + N-Succinyl-2-L-amino-6-oxoheptanedioate (R04365, EC 2.3.1.117). Catalysed by 2,3,4,5-tetrahydropyridine-2,6-dicarboxylate N-succinyltransferase: dapD (ABIV_1709).
Step 6: N-Succinyl-2-L-amino-6-oxoheptanedioate => N-Succinyl-LL-2,6-diaminoheptanedioate. N-Succinyl-LL-2,6-diaminoheptanedioate + 2-Oxoglutarate <=> N-Succinyl-2-L-amino-6-oxoheptanedioate + L-Glutamate (R04475, EC 2.6.1.17). Catalysed by acetylornithine/N-succinyldiaminopimelate aminotransferase: argD (ABIV_0263), argDII (ABIV_1087).
Step 7: N-Succinyl-LL-2,6-diaminoheptanedioate => LL-2,6-Diaminoheptanedioate. N-Succinyl-LL-2,6-diaminoheptanedioate + H2O <=> Succinate + LL-2,6-Diaminoheptanedioate (R02734, EC 3.5.1.18). Catalysed by succinyl-diaminopimelate desuccinylase: dapE (ABIV_1071).
Step 8: LL-2,6-Diaminoheptanedioate <=> meso-2,6-Diaminoheptanedioate (R02735, EC 5.1.1.7). Catalysed by diaminopimelate epimerase: dapF (ABIV_0136).
Step 9: meso-2,6-Diaminoheptanedioate => L-Lysine. meso-2,6-Diaminoheptanedioate <=> L-Lysine + CO2 (R00451, EC 4.1.1.20). Catalysed by diaminopimelate decarboxylase: lysA (ABIV_2269).

[Methionine biosynthesis, aspartate => homoserine => methionine (module M00017, complete in this genome)]
Step 1: L-Aspartate => 4-Phospho-L-aspartate. Reaction R00480 (lysC, ABIV_2575), as in step 1 of module M00016.
Step 2: 4-Phospho-L-aspartate => L-Aspartate 4-semialdehyde. Reaction R02291 (asd), as in step 2 of module M00016.
Step 3: L-Aspartate 4-semialdehyde => L-Homoserine. L-Homoserine + NAD+ <=> L-Aspartate 4-semialdehyde + NADH + H+ (R01773, EC 1.1.1.3). Catalysed by homoserine dehydrogenase: hom (ABIV_0116). Alternatively: L-Homoserine + NADP+ <=> L-Aspartate 4-semialdehyde + NADPH + H+ (R01775, EC 1.1.1.3). Catalysed by homoserine dehydrogenase: hom.
Step 4: L-Homoserine => O-Succinyl-L-homoserine. Succinyl-CoA + L-Homoserine <=> CoA + O-Succinyl-L-homoserine (R01777, EC 2.3.1.46). Catalysed by homoserine O-acetyltransferase/O-succinyltransferase: metX (ABIV_0979).
Step 5: O-Succinyl-L-homoserine => L-Cystathionine. O-Succinyl-L-homoserine + L-Cysteine <=> L-Cystathionine + Succinate (R03260, EC 2.5.1.48). Catalysed by cystathionine gamma-synthase: ABIV_1858.
Step 6: From the product of step 3: L-Homoserine => O-Phospho-L-homoserine. ATP + L-Homoserine <=> ADP + O-Phospho-L-homoserine (R01771, EC 2.7.1.39). Catalysed by homoserine kinase: thrB (ABIV_2225).
Step 7: O-Phospho-L-homoserine => L-Cystathionine. Reaction R13363. No gene is listed for this step.
Step 8: L-Cystathionine => L-Homocysteine. L-Cystathionine + H2O <=> L-Homocysteine + Ammonia + Pyruvate (R01286, EC 4.4.1.13). Catalysed by cysteine-S-conjugate beta-lyase: metC (ABIV_1857); cysteine-S-conjugate beta-lyase: ABIV_0340.
Step 9: L-Homocysteine => L-Methionine. 5-Methyltetrahydrofolate + L-Homocysteine <=> Tetrahydrofolate + L-Methionine (R00946, EC 2.1.1.13). Catalysed by 5-methyltetrahydrofolate--homocysteine methyltransferase: metH (ABIV_0166). Alternatively: 5-Methyltetrahydropteroyltri-L-glutamate + L-Homocysteine <=> Tetrahydropteroyltri-L-glutamate + L-Methionine (R04405, EC 2.1.1.14). Catalysed by 5-methyltetrahydropteroyltriglutamate--homocysteine methyltransferase: metE (ABIV_2190).

[Histidine biosynthesis, PRPP => histidine (module M00026, complete in this genome)]
Step 1: 5-Phospho-alpha-D-ribose 1-diphosphate => 1-(5-Phospho-D-ribosyl)-ATP. 1-(5-Phospho-D-ribosyl)-ATP + Diphosphate <=> ATP + 5-Phospho-alpha-D-ribose 1-diphosphate (R01071, EC 2.4.2.17). Catalysed by ATP phosphoribosyltransferase: hisG(S) (ABIV_2169).
Step 2: 1-(5-Phospho-D-ribosyl)-ATP => Phosphoribosyl-AMP. 1-(5-Phospho-D-ribosyl)-ATP + H2O <=> Phosphoribosyl-AMP + Diphosphate (R04035, EC 3.6.1.31). Catalysed by phosphoribosyl-AMP cyclohydrolase / phosphoribosyl-ATP pyrophosphohydrolase: hisIE (ABIV_0161).
Step 3: Phosphoribosyl-AMP => 5-(5-Phospho-D-ribosylaminoformimino)-1-(5-phosphoribosyl)-imidazole-4-carboxamide. Phosphoribosyl-AMP + H2O <=> 5-(5-Phospho-D-ribosylaminoformimino)-1-(5-phosphoribosyl)-imidazole-4-carboxamide (R04037, EC 3.5.4.19). Catalysed by phosphoribosyl-AMP cyclohydrolase / phosphoribosyl-ATP pyrophosphohydrolase: hisIE.
Step 4: 5-(5-Phospho-D-ribosylaminoformimino)-1-(5-phosphoribosyl)-imidazole-4-carboxamide <=> N-(5'-Phospho-D-1'-ribulosylformimino)-5-amino-1-(5''-phospho-D-ribosyl)-4-imidazolecarboxamide (R04640, EC 5.3.1.16). Catalysed by phosphoribosylformimino-5-aminoimidazole carboxamide ribotide isomerase: hisA (ABIV_0558).
Step 5: N-(5'-Phospho-D-1'-ribulosylformimino)-5-amino-1-(5''-phospho-D-ribosyl)-4-imidazolecarboxamide => D-erythro-1-(Imidazol-4-yl)glycerol 3-phosphate. N-(5'-Phospho-D-1'-ribulosylformimino)-5-amino-1-(5''-phospho-D-ribosyl)-4-imidazolecarboxamide + L-Glutamine <=> D-erythro-1-(Imidazol-4-yl)glycerol 3-phosphate + 1-(5'-Phosphoribosyl)-5-amino-4-imidazolecarboxamide + L-Glutamate (R04558, EC 4.3.2.10). Catalysed by imidazole glycerol-phosphate synthase subunit HisF: hisF (ABIV_0045), wbuZ (ABIV_0879); imidazole glycerol-phosphate synthase subunit HisH: hisH (ABIV_0559), wbuY (ABIV_0878).
Step 6: D-erythro-1-(Imidazol-4-yl)glycerol 3-phosphate => 3-(Imidazol-4-yl)-2-oxopropyl phosphate. D-erythro-1-(Imidazol-4-yl)glycerol 3-phosphate <=> 3-(Imidazol-4-yl)-2-oxopropyl phosphate + H2O (R03457, EC 4.2.1.19). Catalysed by imidazoleglycerol-phosphate dehydratase: hisB (ABIV_1510).
Step 7: 3-(Imidazol-4-yl)-2-oxopropyl phosphate => L-Histidinol phosphate. L-Histidinol phosphate + 2-Oxoglutarate <=> 3-(Imidazol-4-yl)-2-oxopropyl phosphate + L-Glutamate (R03243, EC 2.6.1.9). Catalysed by histidinol-phosphate aminotransferase: hisC (ABIV_2267), ABIV_2443.
Step 8: L-Histidinol phosphate => L-Histidinol. L-Histidinol phosphate + H2O <=> L-Histidinol + Orthophosphate (R03013, EC 3.1.3.15). Catalysed by histidinol-phosphatase (PHP family): hisJ (ABIV_0359).
Step 9: L-Histidinol => L-Histidinal. L-Histidinol + NAD+ <=> L-Histidinal + NADH + H+ (R03012, EC 1.1.1.23). Catalysed by histidinol dehydrogenase: hisD (ABIV_2106).
Step 10: L-Histidinal => L-Histidine. L-Histidinal + H2O + NAD+ <=> L-Histidine + NADH + H+ (R01163, EC 1.1.1.23). Catalysed by histidinol dehydrogenase: hisD.

[Shikimate pathway, phosphoenolpyruvate + erythrose-4P => chorismate (module M00022, complete in this genome)]
Step 1: Phosphoenolpyruvate + D-Erythrose 4-phosphate => 2-Dehydro-3-deoxy-D-arabino-heptonate 7-phosphate. Phosphoenolpyruvate + D-Erythrose 4-phosphate + H2O <=> 2-Dehydro-3-deoxy-D-arabino-heptonate 7-phosphate + Orthophosphate (R01826, EC 2.5.1.54). Catalysed by 3-deoxy-7-phosphoheptulonate synthase: aroG (ABIV_2359).
Step 2: 2-Dehydro-3-deoxy-D-arabino-heptonate 7-phosphate => 3-Dehydroquinate. 2-Dehydro-3-deoxy-D-arabino-heptonate 7-phosphate <=> 3-Dehydroquinate + Orthophosphate (R03083, EC 4.2.3.4). Catalysed by 3-dehydroquinate synthase: aroB (ABIV_1035).
Step 3: 3-Dehydroquinate => 3-Dehydroshikimate. 3-Dehydroquinate <=> 3-Dehydroshikimate + H2O (R03084, EC 4.2.1.10). Catalysed by 3-dehydroquinate dehydratase II: aroD (ABIV_0571).
Step 4: 3-Dehydroshikimate => Shikimate. Shikimate + NADP+ <=> 3-Dehydroshikimate + NADPH + H+ (R02413, EC 1.1.1.25). Catalysed by shikimate dehydrogenase: aroE (ABIV_1227).
Step 5: Shikimate => Shikimate 3-phosphate. ATP + Shikimate <=> ADP + Shikimate 3-phosphate (R02412, EC 2.7.1.71). Catalysed by shikimate kinase: aroK (ABIV_2107).
Step 6: Shikimate 3-phosphate => 5-O-(1-Carboxyvinyl)-3-phosphoshikimate. Phosphoenolpyruvate + Shikimate 3-phosphate <=> Orthophosphate + 5-O-(1-Carboxyvinyl)-3-phosphoshikimate (R03460, EC 2.5.1.19). Catalysed by 3-phosphoshikimate 1-carboxyvinyltransferase: aroA (ABIV_2215).
Step 7: 5-O-(1-Carboxyvinyl)-3-phosphoshikimate => Chorismate. 5-O-(1-Carboxyvinyl)-3-phosphoshikimate <=> Chorismate + Orthophosphate (R01714, EC 4.2.3.5). Catalysed by chorismate synthase: aroC (ABIV_1987).

[Tryptophan biosynthesis, chorismate => tryptophan (module M00023, complete in this genome)]
Step 1: Chorismate => Anthranilate. Chorismate + Ammonia <=> Anthranilate + Pyruvate + H2O (R00985, EC 4.1.3.27). Catalysed by anthranilate synthase component I: trpE (ABIV_1788); anthranilate synthase component II: trpG (ABIV_0343). Alternatively: Chorismate + L-Glutamine <=> Anthranilate + Pyruvate + L-Glutamate (R00986, EC 4.1.3.27). Catalysed by anthranilate synthase component I: trpE; anthranilate synthase component II: trpG.
Step 2: Anthranilate => N-(5-Phospho-D-ribosyl)anthranilate. N-(5-Phospho-D-ribosyl)anthranilate + Diphosphate <=> Anthranilate + 5-Phospho-alpha-D-ribose 1-diphosphate (R01073, EC 2.4.2.18). Catalysed by anthranilate phosphoribosyltransferase: trpD (ABIV_1264).
Step 3: N-(5-Phospho-D-ribosyl)anthranilate <=> 1-(2-Carboxyphenylamino)-1-deoxy-D-ribulose 5-phosphate (R03509, EC 5.3.1.24). Catalysed by phosphoribosylanthranilate isomerase: trpF (ABIV_1661).
Step 4: 1-(2-Carboxyphenylamino)-1-deoxy-D-ribulose 5-phosphate => Indoleglycerol phosphate. 1-(2-Carboxyphenylamino)-1-deoxy-D-ribulose 5-phosphate <=> Indoleglycerol phosphate + CO2 + H2O (R03508, EC 4.1.1.48). Catalysed by indole-3-glycerol phosphate synthase: trpC (ABIV_1649).
Step 5: Indoleglycerol phosphate => L-Tryptophan. L-Serine + Indoleglycerol phosphate <=> L-Tryptophan + D-Glyceraldehyde 3-phosphate + H2O (R02722, EC 4.2.1.20). Catalysed by tryptophan synthase alpha chain: trpA (ABIV_0499); tryptophan synthase beta chain: trpB2 (ABIV_1778); tryptophan synthase beta chain: trpB1 (ABIV_1252).

[Glycolysis, core module involving three-carbon compounds (module M00002, complete in this genome)]
Step 1: Glycerone phosphate <=> D-Glyceraldehyde 3-phosphate. D-Glyceraldehyde 3-phosphate <=> Glycerone phosphate (R01015, EC 5.3.1.1). Catalysed by triosephosphate isomerase (TIM): tpiA (ABIV_2271).
Step 2: D-Glyceraldehyde 3-phosphate <=> 3-Phospho-D-glyceroyl phosphate. D-Glyceraldehyde 3-phosphate + Orthophosphate + NAD+ <=> 3-Phospho-D-glyceroyl phosphate + NADH + H+ (R01061, EC 1.2.1.12). Catalysed by glyceraldehyde 3-phosphate dehydrogenase (phosphorylating): gapA (ABIV_2273).
Step 3: 3-Phospho-D-glyceroyl phosphate <=> 3-Phospho-D-glycerate. ATP + 3-Phospho-D-glycerate <=> ADP + 3-Phospho-D-glyceroyl phosphate (R01512, EC 2.7.2.3). Catalysed by phosphoglycerate kinase: pgk (ABIV_2272).
Step 4: 3-Phospho-D-glycerate <=> 2-Phospho-D-glycerate. 2-Phospho-D-glycerate <=> 3-Phospho-D-glycerate (R01518, EC 5.4.2.12). Catalysed by 2,3-bisphosphoglycerate-independent phosphoglycerate mutase: pgm (ABIV_0363).
Step 5: 2-Phospho-D-glycerate <=> Phosphoenolpyruvate. 2-Phospho-D-glycerate <=> Phosphoenolpyruvate + H2O (R00658, EC 4.2.1.11). Catalysed by enolase 1/2/3: eno (ABIV_2496).
Step 6: Phosphoenolpyruvate => Pyruvate. ATP + Pyruvate <=> ADP + Phosphoenolpyruvate (R00200, EC 2.7.1.40). Catalysed by pyruvate kinase: pykF (ABIV_0261).

[Ornithine biosynthesis, glutamate => ornithine (module M00028, complete in this genome)]
Step 1: L-Glutamate => N-Acetyl-L-glutamate. Acetyl-CoA + L-Glutamate <=> CoA + N-Acetyl-L-glutamate (R00259, EC 2.3.1.1). Catalysed by amino-acid N-acetyltransferase: ABIV_1505; glutamate N-acetyltransferase / amino-acid N-acetyltransferase: argJ (ABIV_0895).
Step 2: N-Acetyl-L-glutamate => N-Acetyl-L-glutamate 5-phosphate. ATP + N-Acetyl-L-glutamate <=> ADP + N-Acetyl-L-glutamate 5-phosphate (R02649, EC 2.7.2.8). Catalysed by acetylglutamate kinase: argB (ABIV_2196).
Step 3: N-Acetyl-L-glutamate 5-phosphate => N-Acetyl-L-glutamate 5-semialdehyde. N-Acetyl-L-glutamate 5-semialdehyde + Orthophosphate + NADP+ <=> N-Acetyl-L-glutamate 5-phosphate + NADPH + H+ (R03443, EC 1.2.1.38). Catalysed by N-acetyl-gamma-glutamyl-phosphate reductase: argC (ABIV_1818).
Step 4: N-Acetyl-L-glutamate 5-semialdehyde => N-Acetylornithine. N-Acetylornithine + 2-Oxoglutarate <=> N-Acetyl-L-glutamate 5-semialdehyde + L-Glutamate (R02283, EC 2.6.1.11). Catalysed by acetylornithine/N-succinyldiaminopimelate aminotransferase: argD, argDII.
Step 5: N-Acetylornithine => L-Ornithine. N-Acetylornithine + L-Glutamate <=> L-Ornithine + N-Acetyl-L-glutamate (R02282, EC 2.3.1.35). Catalysed by glutamate N-acetyltransferase / amino-acid N-acetyltransferase: argJ.

[Pentose phosphate pathway, non-oxidative phase, fructose-6P => ribose-5P (module M00007, complete in this genome)]
Step 1: D-Fructose 6-phosphate + D-Glyceraldehyde 3-phosphate <=> D-Erythrose 4-phosphate + D-Xylulose 5-phosphate (R01067, EC 2.2.1.1). Catalysed by transketolase: tkt (ABIV_2403).
Step 2: D-Erythrose 4-phosphate + D-Fructose 6-phosphate <=> Sedoheptulose 7-phosphate + D-Glyceraldehyde 3-phosphate. Sedoheptulose 7-phosphate + D-Glyceraldehyde 3-phosphate <=> D-Erythrose 4-phosphate + D-Fructose 6-phosphate (R08575, EC 2.2.1.2). Catalysed by transaldolase: tal (ABIV_2360).
Step 3: Sedoheptulose 7-phosphate + D-Glyceraldehyde 3-phosphate <=> D-Ribose 5-phosphate + D-Xylulose 5-phosphate (R01641, EC 2.2.1.1). Catalysed by transketolase: tkt.
Step 4: D-Xylulose 5-phosphate <=> D-Ribulose 5-phosphate. D-Ribulose 5-phosphate <=> D-Xylulose 5-phosphate (R01529, EC 5.1.3.1). Catalysed by ribulose-phosphate 3-epimerase: rpe (ABIV_1662).
Step 5: D-Ribulose 5-phosphate <=> D-Ribose 5-phosphate. D-Ribose 5-phosphate <=> D-Ribulose 5-phosphate (R01056, EC 5.3.1.6). Catalysed by ribose 5-phosphate isomerase B: rpiB (ABIV_1805).

[Citrate cycle, first carbon oxidation, oxaloacetate => 2-oxoglutarate (module M00010, complete in this genome)]
Step 1: Oxaloacetate + Acetyl-CoA => Citrate. Citrate + CoA <=> Acetyl-CoA + H2O + Oxaloacetate (R00351, EC 2.3.3.1, 2.3.3.5). Catalysed by citrate synthase: gltA (ABIV_0334); 2-methylcitrate synthase: prpC (ABIV_0296).
Step 2: Citrate => Isocitrate. Citrate <=> cis-Aconitate + H2O (R01325, EC 4.2.1.3). Catalysed by aconitate hydratase 2 / 2-methylisocitrate dehydratase: acnB (ABIV_1746); aconitate hydratase A / 2-methylisocitrate dehydratase: acnA (ABIV_1530). Then: Isocitrate <=> cis-Aconitate + H2O (R01900, EC 4.2.1.3). Catalysed by aconitate hydratase 2 / 2-methylisocitrate dehydratase: acnB; aconitate hydratase A / 2-methylisocitrate dehydratase: acnA. Alternatively: Citrate <=> Isocitrate (R01324, EC 4.2.1.3). Catalysed by aconitate hydratase 2 / 2-methylisocitrate dehydratase: acnB; aconitate hydratase A / 2-methylisocitrate dehydratase: acnA.
Step 3: Isocitrate => 2-Oxoglutarate. Isocitrate + NADP+ <=> Oxalosuccinate + NADPH + H+ (R01899, EC 1.1.1.42). Catalysed by isocitrate dehydrogenase: icd (ABIV_1477). Then: Oxalosuccinate <=> 2-Oxoglutarate + CO2 (R00268, EC 1.1.1.42). Catalysed by isocitrate dehydrogenase: icd. Alternatively: Isocitrate + NADP+ <=> 2-Oxoglutarate + CO2 + NADPH + H+ (R00267, EC 1.1.1.42). Catalysed by isocitrate dehydrogenase: icd.

[Proline biosynthesis, glutamate => proline (module M00015, complete in this genome)]
Step 1: L-Glutamate => L-Glutamyl 5-phosphate. ATP + L-Glutamate <=> ADP + L-Glutamyl 5-phosphate (R00239, EC 2.7.2.11). Catalysed by glutamate 5-kinase: proB (ABIV_1978).
Step 2: L-Glutamyl 5-phosphate => L-Glutamate 5-semialdehyde. L-Glutamate 5-semialdehyde + Orthophosphate + NADP+ <=> L-Glutamyl 5-phosphate + NADPH + H+ (R03313, EC 1.2.1.41). Catalysed by glutamate-5-semialdehyde dehydrogenase: proA (ABIV_0087).
Step 3: L-Glutamate 5-semialdehyde => (S)-1-Pyrroline-5-carboxylate. L-Glutamate 5-semialdehyde <=> (S)-1-Pyrroline-5-carboxylate + H2O (R03314). Non-enzymatic.
Step 4: (S)-1-Pyrroline-5-carboxylate => L-Proline. L-Proline + NADP+ <=> (S)-1-Pyrroline-5-carboxylate + NADPH + H+ (R01251, EC 1.5.1.2). Catalysed by pyrroline-5-carboxylate reductase: proC (ABIV_0630).

[Arginine biosynthesis, ornithine => arginine (module M00844, complete in this genome)]
Step 1: Carbamoyl phosphate + L-Ornithine => L-Citrulline. Carbamoyl phosphate + L-Ornithine <=> Orthophosphate + L-Citrulline (R01398, EC 2.1.3.3). Catalysed by ornithine carbamoyltransferase: argF (ABIV_1278).
Step 2: L-Citrulline + L-Aspartate => N-(L-Arginino)succinate. ATP + L-Citrulline + L-Aspartate <=> AMP + Diphosphate + N-(L-Arginino)succinate (R01954, EC 6.3.4.5). Catalysed by argininosuccinate synthase: argG (ABIV_1262).
Step 3: N-(L-Arginino)succinate => L-Arginine + Fumarate. N-(L-Arginino)succinate <=> Fumarate + L-Arginine (R01086, EC 4.3.2.1). Catalysed by argininosuccinate lyase: argH (ABIV_1822).

[Cysteine biosynthesis, serine => cysteine (module M00021, complete in this genome)]
Step 1: L-Serine => O-Acetyl-L-serine. L-Serine + Acetyl-CoA <=> O-Acetyl-L-serine + CoA (R00586, EC 2.3.1.30). Catalysed by serine O-acetyltransferase: cysE (ABIV_1528).
Step 2: O-Acetyl-L-serine + Hydrogen sulfide => L-Cysteine. O-Acetyl-L-serine + Hydrogen sulfide <=> L-Cysteine + Acetate (R00897, EC 2.5.1.47). Catalysed by cysteine synthase: cysK (ABIV_2606).

[Tyrosine biosynthesis, chorismate => HPP => tyrosine (module M00025, partly present)]
Step 1: Chorismate <=> Prephenate (R01715, EC 5.4.99.5). Catalysed by chorismate mutase / prephenate dehydratase: pheA (ABIV_2268).
Step 2: Prephenate => 3-(4-Hydroxyphenyl)pyruvate. Prephenate + NAD+ <=> 3-(4-Hydroxyphenyl)pyruvate + CO2 + NADH + H+ (R01728, EC 1.3.1.12). Catalysed by prephenate dehydrogenase: tyrA (ABIV_1317).
Step 3: 3-(4-Hydroxyphenyl)pyruvate => L-Tyrosine. L-Tyrosine + 2-Oxoglutarate <=> 3-(4-Hydroxyphenyl)pyruvate + L-Glutamate (R00734, EC 2.6.1.1, 2.6.1.9). Catalysed by aspartate aminotransferase: aspB (ABIV_1588); histidinol-phosphate aminotransferase: hisC, ABIV_2443.

[Isoleucine biosynthesis, pyruvate => 2-oxobutanoate (module M00535, partly present)]
Step 1: Pyruvate => (R)-2-Methylmalate. Reaction R07399. No gene is listed for this step.
Step 2: (R)-2-Methylmalate => 2-Methylmaleate. (R)-2-Methylmalate <=> 2-Methylmaleate + H2O (R03896, EC 4.2.1.35). Catalysed by 3-isopropylmalate/(R)-2-methylmalate dehydratase large subunit: leuC (ABIV_0189); 3-isopropylmalate/(R)-2-methylmalate dehydratase small subunit: leuD (ABIV_0936).
Step 3: 2-Methylmaleate => D-erythro-3-Methylmalate. 2-Methylmaleate + H2O <=> D-erythro-3-Methylmalate (R03898, EC 4.2.1.35). Catalysed by 3-isopropylmalate/(R)-2-methylmalate dehydratase large subunit: leuC; 3-isopropylmalate/(R)-2-methylmalate dehydratase small subunit: leuD.
Step 4: D-erythro-3-Methylmalate => 2-Oxobutanoate. 2-Oxobutanoate + CO2 + NADH + H+ <=> D-erythro-3-Methylmalate + NAD+ (R00994, EC 1.1.1.85). Catalysed by 3-isopropylmalate dehydrogenase: leuB (ABIV_0937).

[Serine biosynthesis, glycerate-3P => serine (module M00020, partly present)]
Step 1: 3-Phospho-D-glycerate <=> 3-Phosphonooxypyruvate. 3-Phospho-D-glycerate + NAD+ <=> 3-Phosphonooxypyruvate + NADH + H+ (R01513, EC 1.1.1.95). Catalysed by D-3-phosphoglycerate dehydrogenase / 2-oxoglutarate reductase: serA (ABIV_2218).
Step 2: 3-Phosphonooxypyruvate <=> O-Phospho-L-serine. Reaction R04173. No gene is listed for this step.
Step 3: O-Phospho-L-serine => L-Serine. O-Phospho-L-serine + H2O <=> L-Serine + Orthophosphate (R00582, EC 3.1.3.3). Catalysed by phosphoserine phosphatase: serB (ABIV_2361).

[Formaldehyde assimilation, ribulose monophosphate pathway (module M00345, partly present)]
Step 1: D-Ribulose 5-phosphate + Formaldehyde <=> D-arabino-Hex-3-ulose 6-phosphate. Reaction R05338. No gene is listed for this step.
Step 2: D-arabino-Hex-3-ulose 6-phosphate <=> D-Fructose 6-phosphate. Reaction R05339. No gene is listed for this step.
Step 3: D-Fructose 6-phosphate <=> D-Fructose 1,6-bisphosphate. ATP + D-Fructose 6-phosphate <=> ADP + D-Fructose 1,6-bisphosphate (R00756, EC 2.7.1.11). Catalysed by 6-phosphofructokinase 1: pfk (ABIV_2302).
Step 4: D-Fructose 1,6-bisphosphate <=> D-Glyceraldehyde 3-phosphate. D-Fructose 1,6-bisphosphate <=> Glycerone phosphate + D-Glyceraldehyde 3-phosphate (R01068, EC 4.1.2.13). Catalysed by fructose-bisphosphate aldolase, class II: fbaA (ABIV_2115).

[Further reactions]
L-Threonine => 2-Oxobutanoate. L-Threonine <=> 2-Oxobutanoate + Ammonia (R00996, EC 4.3.1.19). Catalysed by threonine dehydratase: ilvA (ABIV_2191).
L-Methionine => S-Adenosyl-L-methionine. Orthophosphate + Diphosphate + S-Adenosyl-L-methionine <=> ATP + L-Methionine + H2O (R00177, EC 2.5.1.6). Catalysed by S-adenosylmethionine synthetase: metK (ABIV_0538).
S-Ribosyl-L-homocysteine => L-Homocysteine. S-Ribosyl-L-homocysteine <=> (S)-4,5-Dihydroxypentane-2,3-dione + L-Homocysteine (R01291, EC 4.4.1.21). Catalysed by S-ribosylhomocysteine lyase: luxS (ABIV_0169).
O-Phospho-L-homoserine => L-Threonine. O-Phospho-L-homoserine + H2O <=> L-Threonine + Orthophosphate (R01466, EC 4.2.3.1). Catalysed by threonine synthase: thrC (ABIV_2197).
Prephenate => Phenylpyruvate. Prephenate <=> Phenylpyruvate + H2O + CO2 (R01373, EC 4.2.1.51). Catalysed by chorismate mutase / prephenate dehydratase: pheA.
Phenylpyruvate => L-Phenylalanine. L-Phenylalanine + 2-Oxoglutarate <=> Phenylpyruvate + L-Glutamate (R00694, EC 2.6.1.1, 2.6.1.9). Catalysed by aspartate aminotransferase: aspB; histidinol-phosphate aminotransferase: hisC, ABIV_2443.
L-Arogenate => L-Phenylalanine. L-Arogenate <=> L-Phenylalanine + H2O + CO2 (R00691, EC 4.2.1.51). Catalysed by chorismate mutase / prephenate dehydratase: pheA.
D-Ribose 5-phosphate => 5-Phospho-alpha-D-ribose 1-diphosphate. ATP + D-Ribose 5-phosphate <=> AMP + 5-Phospho-alpha-D-ribose 1-diphosphate (R01049, EC 2.7.6.1). Catalysed by ribose-phosphate pyrophosphokinase: prs (ABIV_0565).
L-Aspartate 4-semialdehyde => L-2,4-Diaminobutanoate. L-Glutamate + L-Aspartate 4-semialdehyde <=> 2-Oxoglutarate + L-2,4-Diaminobutanoate (R06977, EC 2.6.1.76). Catalysed by diaminobutyrate-2-oxoglutarate transaminase: ectB (ABIV_2579).
Pyruvate => Oxaloacetate. ATP + Pyruvate + HCO3- <=> ADP + Orthophosphate + Oxaloacetate (R00344, EC 6.4.1.1). Catalysed by pyruvate carboxylase subunit B: oadA1 (ABIV_1302), oadA2 (ABIV_2121).
3-Methyl-2-oxobutanoic acid => alpha-Isopropylmalate. alpha-Isopropylmalate + CoA <=> Acetyl-CoA + 3-Methyl-2-oxobutanoic acid + H2O (R01213, EC 2.3.3.13). Catalysed by 2-isopropylmalate synthase: leuA (ABIV_0550), leuAII (ABIV_0748).
alpha-Isopropylmalate => (2R,3S)-3-Isopropylmalate. (2R,3S)-3-Isopropylmalate <=> alpha-Isopropylmalate (R10170, EC 4.2.1.33). Catalysed by 3-isopropylmalate/(R)-2-methylmalate dehydratase large subunit: leuC; 3-isopropylmalate/(R)-2-methylmalate dehydratase small subunit: leuD.
(2R,3S)-3-Isopropylmalate => 4-Methyl-2-oxopentanoate. (2R,3S)-3-Isopropylmalate + NAD+ <=> 4-Methyl-2-oxopentanoate + CO2 + NADH + H+ (R10052, EC 1.1.1.85). Catalysed by 3-isopropylmalate dehydrogenase: leuB.
L-Aspartate <=> Oxaloacetate. L-Aspartate + 2-Oxoglutarate <=> Oxaloacetate + L-Glutamate (R00355, EC 2.6.1.1). Catalysed by aspartate aminotransferase: aspB.
L-Aspartate => L-Asparagine. ATP + L-Aspartate + L-Glutamine + H2O <=> AMP + Diphosphate + L-Asparagine + L-Glutamate (R00578, EC 6.3.5.4). Catalysed by asparagine synthase (glutamine-hydrolysing): asnB1 (ABIV_0060), asnB2 (ABIV_2473).
L-Glutamate => L-Glutamine. ATP + L-Glutamate + Ammonia <=> ADP + Orthophosphate + L-Glutamine (R00253, EC 6.3.1.2). Catalysed by glutamine synthetase: glnA (ABIV_0360).
L-Glutamine => L-Glutamate. 2 L-Glutamate + NADP+ <=> L-Glutamine + 2-Oxoglutarate + NADPH + H+ (R00114, EC 1.4.1.13). Catalysed by glutamate synthase (NADPH) large chain: gltB (ABIV_0828); glutamate synthase (NADPH) small chain: gltD (ABIV_0829).
Glycine <=> L-Serine. 5,10-Methylenetetrahydrofolate + Glycine + H2O <=> Tetrahydrofolate + L-Serine (R00945, EC 2.1.2.1). Catalysed by glycine hydroxymethyltransferase: glyA2 (ABIV_0644), glyA1 (ABIV_1786).
L-Serine => Pyruvate. L-Serine <=> Pyruvate + Ammonia (R00220, EC 4.3.1.19). Catalysed by threonine dehydratase: ilvA.
(S)-1-Pyrroline-5-carboxylate => L-Proline. L-Proline + NAD+ <=> (S)-1-Pyrroline-5-carboxylate + NADH + H+ (R01248, EC 1.5.1.2). Catalysed by pyrroline-5-carboxylate reductase: proC.
O-Phospho-L-serine => L-Cysteine. O-Phospho-L-serine + Hydrogen sulfide <=> L-Cysteine + Orthophosphate (R07274, EC 2.5.1.47). Catalysed by cysteine synthase: cysK.
L-Histidinol => L-Histidine. L-Histidinol + 2 NAD+ + H2O <=> L-Histidine + 2 NADH + 2 H+ (R01158, EC 1.1.1.23). Catalysed by histidinol dehydrogenase: hisD.
L-Leucine <=> 4-Methyl-2-oxopentanoate. L-Leucine + 2-Oxoglutarate <=> 4-Methyl-2-oxopentanoate + L-Glutamate (R01090, EC 2.6.1.42). Catalysed by branched-chain amino acid aminotransferase: ilvE.

[Modules complete in this genome]
Valine/isoleucine biosynthesis, pyruvate => valine / 2-oxobutanoate => isoleucine (M00019)
Cysteine biosynthesis, serine => cysteine (M00021)
Shikimate pathway, phosphoenolpyruvate + erythrose-4P => chorismate (M00022)
Tryptophan biosynthesis, chorismate => tryptophan (M00023)
Histidine biosynthesis, PRPP => histidine (M00026)
Ornithine biosynthesis, glutamate => ornithine (M00028)
Ectoine biosynthesis, aspartate => ectoine (M00033)
Citrate cycle, first carbon oxidation, oxaloacetate => 2-oxoglutarate (M00010)
Glycolysis, core module involving three-carbon compounds (M00002)
PRPP biosynthesis, ribose-5P => PRPP (M00005)
Pentose phosphate pathway, non-oxidative phase, fructose-6P => ribose-5P (M00007)
Proline biosynthesis, glutamate => proline (M00015)
Lysine biosynthesis, succinyl-DAP pathway, aspartate => lysine (M00016)
Methionine biosynthesis, aspartate => homoserine => methionine (M00017)
Threonine biosynthesis, aspartate => homoserine => threonine (M00018)
Isoleucine biosynthesis, threonine => 2-oxobutanoate => isoleucine (M00570)
Leucine biosynthesis, 2-oxoisovalerate => 2-oxoisocaproate (M00432)
Arginine biosynthesis, ornithine => arginine (M00844)
